# Microbial metabolism in diverse environments - Paraburkholderia aromaticivorans (part 1 of 4)
KEGG pathway parb01120
Organism: Paraburkholderia aromaticivorans (Prokaryotes > Bacteria > Betaproteobacteria > Paraburkholderia)
Projected from a reference pathway through KEGG orthologs, so not all of it need apply to this organism.
Class: Pathway map

Catechol meta-cleavage, catechol => acetyl-CoA / 4-methylcatechol => propanoyl-CoA (module M00569, complete in this genome):
Step 1: Catechol <=> 2-Hydroxymuconate semialdehyde. Catechol + Oxygen <=> 2-Hydroxymuconate semialdehyde (R00816, EC 1.13.11.2). Catalysed by catechol 2,3-dioxygenase: CJU94_37835, CJU94_38100.
Step 2: 2-Hydroxymuconate semialdehyde <=> 2-Hydroxymuconate. 2-Hydroxymuconate semialdehyde + NAD+ + H2O <=> 2-Hydroxymuconate + NADH + H+ (R02762, EC 1.2.1.85). Catalysed by aminomuconate-semialdehyde/2-hydroxymuconate-6-semialdehyde dehydrogenase: CJU94_37865, CJU94_38110.
Step 3: 2-Hydroxymuconate <=> gamma-Oxalocrotonate (R03966, EC 5.3.2.6). Catalysed by 4-oxalocrotonate tautomerase: CJU94_20770, CJU94_26590, CJU94_37890, CJU94_38135.
Step 4: gamma-Oxalocrotonate <=> 2-Hydroxy-2,4-pentadienoate. gamma-Oxalocrotonate <=> 2-Hydroxy-2,4-pentadienoate + CO2 (R02602, EC 4.1.1.77). Catalysed by 2-oxo-3-hexenedioate decarboxylase: dmpH (CJU94_37885), dmpH (CJU94_38130).
  Alternative to steps 2-4: 2-Hydroxymuconate semialdehyde <=> 2-Hydroxy-2,4-pentadienoate. 2-Hydroxy-2,4-pentadienoate + Formate <=> 2-Hydroxymuconate semialdehyde + H2O (R02604, EC 3.7.1.9). Catalysed by 2-hydroxymuconate-semialdehyde hydrolase: CJU94_37815, CJU94_38205.
Step 5: 2-Hydroxy-2,4-pentadienoate <=> 4-Hydroxy-2-oxopentanoate. 2-Hydroxy-2,4-pentadienoate + H2O <=> 4-Hydroxy-2-oxopentanoate (R02601, EC 4.2.1.80). Catalysed by 2-keto-4-pentenoate hydratase: CJU94_14050, CJU94_28770, CJU94_31720; 2-oxopent-4-enoate/cis-2-oxohex-4-enoate hydratase: dmpE (CJU94_37870), dmpE (CJU94_38115).
Step 6: 4-Hydroxy-2-oxopentanoate <=> Pyruvate + Acetaldehyde. Acetaldehyde + Pyruvate <=> 4-Hydroxy-2-oxopentanoate (R00750, EC 4.1.3.39). Catalysed by 4-hydroxy 2-oxovalerate aldolase: dmpG (CJU94_31730); 4-hydroxy-2-oxovalerate/4-hydroxy-2-oxohexanoate aldolase: dmpG (CJU94_37880), dmpG (CJU94_38125).
Step 7: Acetaldehyde <=> Acetyl-CoA. Acetaldehyde + CoA + NAD+ <=> Acetyl-CoA + NADH + H+ (R00228, EC 1.2.1.10). Catalysed by acetaldehyde dehydrogenase: CJU94_31725; acetaldehyde/propanal dehydrogenase: CJU94_37875, CJU94_38120.
Step 8: New starting compound: 4-Methylcatechol <=> 2-Hydroxy-5-methyl-cis,cis-muconic semialdehyde. 4-Methylcatechol + Oxygen <=> 2-Hydroxy-5-methyl-cis,cis-muconic semialdehyde (R05295, EC 1.13.11.2). Catalysed by catechol 2,3-dioxygenase: CJU94_37835, CJU94_38100.
Step 9: 2-Hydroxy-5-methyl-cis,cis-muconic semialdehyde <=> 2-Hydroxy-5-methyl-cis,cis-muconate. 2-Hydroxy-5-methyl-cis,cis-muconic semialdehyde + NAD+ + H2O <=> 2-Hydroxy-5-methyl-cis,cis-muconate + NADH + H+ (R05353, EC 1.2.1.85). Catalysed by aminomuconate-semialdehyde/2-hydroxymuconate-6-semialdehyde dehydrogenase: CJU94_37865, CJU94_38110.
Step 10: 2-Hydroxy-5-methyl-cis,cis-muconate <=> 2-Oxo-5-methyl-cis-muconate (R05389, EC 5.3.2.6). Catalysed by 4-oxalocrotonate tautomerase: CJU94_20770, CJU94_26590, CJU94_37890, CJU94_38135.
Step 11: 2-Oxo-5-methyl-cis-muconate <=> 2-Hydroxy-cis-hex-2,4-dienoate. 2-Oxo-5-methyl-cis-muconate <=> 2-Hydroxy-cis-hex-2,4-dienoate + CO2 (R05374, EC 4.1.1.77). Catalysed by 2-oxo-3-hexenedioate decarboxylase: dmpH.
  Alternative to steps 9-11: 2-Hydroxy-5-methyl-cis,cis-muconic semialdehyde <=> 2-Hydroxy-cis-hex-2,4-dienoate. 2-Hydroxy-5-methyl-cis,cis-muconic semialdehyde + H2O <=> Formate + 2-Hydroxy-cis-hex-2,4-dienoate (R05865, EC 3.7.1.9). Catalysed by 2-hydroxymuconate-semialdehyde hydrolase: CJU94_37815, CJU94_38205.
Step 12: 2-Hydroxy-cis-hex-2,4-dienoate <=> 4-Hydroxy-2-oxohexanoic acid. 2-Hydroxy-cis-hex-2,4-dienoate + H2O <=> 4-Hydroxy-2-oxohexanoic acid (R05864, EC 4.2.1.132). Catalysed by 2-oxopent-4-enoate/cis-2-oxohex-4-enoate hydratase: dmpE.
Step 13: 4-Hydroxy-2-oxohexanoic acid <=> Pyruvate + Propanal. Propanal + Pyruvate <=> 4-Hydroxy-2-oxohexanoic acid (R05298, EC 4.1.3.43). Catalysed by 4-hydroxy-2-oxovalerate/4-hydroxy-2-oxohexanoate aldolase: dmpG.
Step 14: Propanal <=> Propanoyl-CoA. Propanal + NAD+ + CoA <=> Propanoyl-CoA + NADH + H+ (R09097, EC 1.2.1.87). Catalysed by acetaldehyde/propanal dehydrogenase: CJU94_37875, CJU94_38120.

Reductive pentose phosphate cycle (Calvin cycle) (module M00165, complete in this genome):
Step 1: CO2 + D-Ribulose 1,5-bisphosphate <=> 3-Phospho-D-glycerate. D-Ribulose 1,5-bisphosphate + CO2 + H2O <=> 2 3-Phospho-D-glycerate (R00024, EC 4.1.1.39). Catalysed by ribulose-bisphosphate carboxylase large chain: rbcL (CJU94_31115), rbcL (CJU94_38010); ribulose-bisphosphate carboxylase small chain: CJU94_31120, CJU94_38015.
Step 2: 3-Phospho-D-glycerate <=> 3-Phospho-D-glyceroyl phosphate. ATP + 3-Phospho-D-glycerate <=> ADP + 3-Phospho-D-glyceroyl phosphate (R01512, EC 2.7.2.3). Catalysed by phosphoglycerate kinase: pgk (CJU94_08580).
Step 3: 3-Phospho-D-glyceroyl phosphate <=> D-Glyceraldehyde 3-phosphate. D-Glyceraldehyde 3-phosphate + Orthophosphate + NAD+ <=> 3-Phospho-D-glyceroyl phosphate + NADH + H+ (R01061, EC 1.2.1.12). Catalysed by glyceraldehyde 3-phosphate dehydrogenase (phosphorylating): gap (CJU94_08005), gap (CJU94_37800).
Step 4: D-Glyceraldehyde 3-phosphate <=> Glycerone phosphate (R01015, EC 5.3.1.1). Catalysed by triosephosphate isomerase (TIM): CJU94_18555.
Step 5: D-Glyceraldehyde 3-phosphate + Glycerone phosphate <=> D-Fructose 1,6-bisphosphate. D-Fructose 1,6-bisphosphate <=> Glycerone phosphate + D-Glyceraldehyde 3-phosphate (R01068, EC 4.1.2.13). Catalysed by fructose-bisphosphate aldolase, class I: CJU94_22505; fructose-bisphosphate aldolase, class II: CJU94_08590, CJU94_31145, CJU94_38040.
Step 6: D-Fructose 1,6-bisphosphate <=> D-Fructose 6-phosphate. D-Fructose 1,6-bisphosphate + H2O <=> D-Fructose 6-phosphate + Orthophosphate (R00762, EC 3.1.3.11). Catalysed by fructose-1,6-bisphosphatase I / sedoheptulose-1,7-bisphosphatase: CJU94_31130, CJU94_38025; fructose-1,6-bisphosphatase I: CJU94_09605.
Step 7: D-Fructose 6-phosphate + D-Glyceraldehyde 3-phosphate <=> D-Erythrose 4-phosphate + D-Xylulose 5-phosphate (R01067, EC 2.2.1.1). Catalysed by transketolase: tkt (CJU94_08000), tkt (CJU94_22615), CJU94_30940, CJU94_30945, tkt (CJU94_31140), tkt (CJU94_31825), CJU94_31845, CJU94_31850, CJU94_37790, tkt (CJU94_38035).
Step 8: D-Erythrose 4-phosphate + Glycerone phosphate <=> Sedoheptulose 1,7-bisphosphate. Sedoheptulose 1,7-bisphosphate <=> Glycerone phosphate + D-Erythrose 4-phosphate (R01829, EC 4.1.2.13). Catalysed by fructose-bisphosphate aldolase, class I: CJU94_22505; fructose-bisphosphate aldolase, class II: CJU94_08590, CJU94_31145, CJU94_38040.
Step 9: From the product of step 7: D-Erythrose 4-phosphate + D-Fructose 6-phosphate <=> Sedoheptulose 7-phosphate + D-Glyceraldehyde 3-phosphate. Sedoheptulose 7-phosphate + D-Glyceraldehyde 3-phosphate <=> D-Erythrose 4-phosphate + D-Fructose 6-phosphate (R08575, EC 2.2.1.2). Catalysed by transaldolase: tal (CJU94_19195).
Step 10: From the product of step 8: Sedoheptulose 1,7-bisphosphate <=> Sedoheptulose 7-phosphate. Sedoheptulose 1,7-bisphosphate + H2O <=> Sedoheptulose 7-phosphate + Orthophosphate (R01845, EC 3.1.3.11, 3.1.3.37). Catalysed by fructose-1,6-bisphosphatase I / sedoheptulose-1,7-bisphosphatase: CJU94_31130, CJU94_38025.
Step 11: Sedoheptulose 7-phosphate + D-Glyceraldehyde 3-phosphate <=> D-Ribose 5-phosphate + D-Xylulose 5-phosphate (R01641, EC 2.2.1.1). Catalysed by transketolase: tkt, CJU94_30940, CJU94_30945, CJU94_31845, CJU94_31850, CJU94_37790.
Step 12: D-Ribose 5-phosphate <=> D-Ribulose 5-phosphate (R01056, EC 5.3.1.6). Catalysed by ribose 5-phosphate isomerase A: CJU94_16695.
Step 13: From the product of step 11: D-Xylulose 5-phosphate <=> D-Ribulose 5-phosphate. D-Ribulose 5-phosphate <=> D-Xylulose 5-phosphate (R01529, EC 5.1.3.1). Catalysed by ribulose-phosphate 3-epimerase: CJU94_07470, rpe (CJU94_31150), rpe (CJU94_38045).
Step 14: D-Ribulose 5-phosphate <=> D-Ribulose 1,5-bisphosphate. ATP + D-Ribulose 5-phosphate <=> ADP + D-Ribulose 1,5-bisphosphate (R01523, EC 2.7.1.19). Catalysed by phosphoribulokinase: CJU94_31135, CJU94_38030.

Pentose phosphate pathway (Pentose phosphate cycle) (module M00004, complete in this genome):
Step 1: beta-D-Glucose 6-phosphate <=> D-Glucono-1,5-lactone 6-phosphate. beta-D-Glucose 6-phosphate + NADP+ <=> D-Glucono-1,5-lactone 6-phosphate + NADPH + H+ (R02736, EC 1.1.1.363, 1.1.1.49). Catalysed by glucose-6-phosphate 1-dehydrogenase: zwf (CJU94_01045), zwf (CJU94_20940), CJU94_28200. Alternatively: beta-D-Glucose 6-phosphate + NAD+ <=> D-Glucono-1,5-lactone 6-phosphate + NADH + H+ (R10907, EC 1.1.1.363). Catalysed by glucose-6-phosphate 1-dehydrogenase: zwf, CJU94_28200.
Step 2: D-Glucono-1,5-lactone 6-phosphate <=> 6-Phospho-D-gluconate. D-Glucono-1,5-lactone 6-phosphate + H2O <=> 6-Phospho-D-gluconate (R02035, EC 3.1.1.31). Catalysed by 6-phosphogluconolactonase: pgl (CJU94_01050); 6-phosphogluconolactonase: CJU94_19125.
Step 3: 6-Phospho-D-gluconate <=> D-Ribulose 5-phosphate. 6-Phospho-D-gluconate + NADP+ <=> D-Ribulose 5-phosphate + CO2 + NADPH + H+ (R01528, EC 1.1.1.44). Catalysed by 6-phosphogluconate dehydrogenase: gnd (CJU94_22480), CJU94_32545. Alternatively: 6-Phospho-D-gluconate + NAD+ <=> D-Ribulose 5-phosphate + CO2 + NADH + H+ (R10221, EC 1.1.1.343). Catalysed by 6-phosphogluconate dehydrogenase: gnd, CJU94_32545.
Step 4: D-Ribulose 5-phosphate <=> D-Xylulose 5-phosphate. Reaction R01529 (CJU94_07470, rpe), as in step 13 of module M00165.
Step 5: From the product of step 3: D-Ribulose 5-phosphate <=> D-Ribose 5-phosphate. Reaction R01056 (CJU94_16695), as in step 12 of module M00165.
Step 6: D-Ribose 5-phosphate + D-Xylulose 5-phosphate <=> Sedoheptulose 7-phosphate + D-Glyceraldehyde 3-phosphate. Reaction R01641 (tkt, CJU94_30940, CJU94_30945, CJU94_31845, CJU94_31850, CJU94_37790), as in step 11 of module M00165.
Step 7: Sedoheptulose 7-phosphate + D-Glyceraldehyde 3-phosphate <=> D-Erythrose 4-phosphate + D-Fructose 6-phosphate. Reaction R08575 (tal), as in step 9 of module M00165.
Step 8: D-Erythrose 4-phosphate + D-Xylulose 5-phosphate <=> D-Fructose 6-phosphate + D-Glyceraldehyde 3-phosphate. Reaction R01067 (tkt, CJU94_30940, CJU94_30945, CJU94_31845, CJU94_31850, CJU94_37790), as in step 7 of module M00165.
Step 9: D-Fructose 6-phosphate <=> alpha-D-Glucose 6-phosphate. alpha-D-Glucose 6-phosphate <=> D-Fructose 6-phosphate (R13199, EC 5.3.1.9). Catalysed by glucose-6-phosphate isomerase: CJU94_15420.
Step 10: alpha-D-Glucose 6-phosphate <=> beta-D-Glucose 6-phosphate (R02739, EC 5.3.1.9). Catalysed by glucose-6-phosphate isomerase: CJU94_15420.

Benzoate degradation, benzoate => catechol / methylbenzoate => methylcatechol (module M00551, complete in this genome):
Step 1: Benzoate <=> (1R,6S)-1,6-Dihydroxycyclohexa-2,4-diene-1-carboxylate. Benzoate + NADH + H+ + Oxygen <=> (1R,6S)-1,6-Dihydroxycyclohexa-2,4-diene-1-carboxylate + NAD+ (R05621, EC 1.14.12.10). Catalysed by benzoate/toluate 1,2-dioxygenase subunit alpha: CJU94_35230, CJU94_37910; benzoate/toluate 1,2-dioxygenase subunit beta: benB (CJU94_35235); benzoate/toluate 1,2-dioxygenase reductase component: CJU94_35240.
Step 2: (1R,6S)-1,6-Dihydroxycyclohexa-2,4-diene-1-carboxylate <=> Catechol. (1R,6S)-1,6-Dihydroxycyclohexa-2,4-diene-1-carboxylate + NAD+ <=> Catechol + NADH + CO2 + H+ (R00813, EC 1.3.1.25). Catalysed by dihydroxycyclohexadiene carboxylate dehydrogenase: benD (CJU94_35245), benD (CJU94_37920).
Step 3: New starting compound: Toluate <=> cis-1,2-Dihydroxy-4-methylcyclohexa-3,5-diene-1-carboxylate. Toluate + Oxygen + NADH + H+ <=> cis-1,2-Dihydroxy-4-methylcyclohexa-3,5-diene-1-carboxylate + NAD+ (R05290, EC 1.14.12.-). Catalysed by benzoate/toluate 1,2-dioxygenase subunit alpha: CJU94_35230, CJU94_37910; benzoate/toluate 1,2-dioxygenase subunit beta: benB; benzoate/toluate 1,2-dioxygenase reductase component: CJU94_35240.
Step 4: cis-1,2-Dihydroxy-4-methylcyclohexa-3,5-diene-1-carboxylate <=> 4-Methylcatechol. cis-1,2-Dihydroxy-4-methylcyclohexa-3,5-diene-1-carboxylate + NAD+ <=> 4-Methylcatechol + CO2 + NADH + H+ (R05292, EC 1.3.1.67). Catalysed by dihydroxycyclohexadiene carboxylate dehydrogenase: benD.
Step 5: New starting compound: o-Toluate <=> 1,2-Dihydroxy-6-methylcyclohexa-3,5-dienecarboxylate. o-Toluate + Oxygen + NADH + H+ <=> 1,2-Dihydroxy-6-methylcyclohexa-3,5-dienecarboxylate + NAD+ (R05428, EC 1.14.12.-). Catalysed by benzoate/toluate 1,2-dioxygenase subunit alpha: CJU94_35230, CJU94_37910; benzoate/toluate 1,2-dioxygenase subunit beta: benB; benzoate/toluate 1,2-dioxygenase reductase component: CJU94_35240.
Step 6: 1,2-Dihydroxy-6-methylcyclohexa-3,5-dienecarboxylate <=> 2,3-Dihydroxytoluene. 1,2-Dihydroxy-6-methylcyclohexa-3,5-dienecarboxylate + NAD+ <=> 2,3-Dihydroxytoluene + NADH + CO2 + H+ (R05314, EC 1.3.1.68). Catalysed by dihydroxycyclohexadiene carboxylate dehydrogenase: benD.
Step 7: New starting compound: m-Methylbenzoate <=> 1,6-Dihydroxy-5-methylcyclohexa-2,4-dienecarboxylate. m-Methylbenzoate + NADH + Oxygen + H+ <=> 1,6-Dihydroxy-5-methylcyclohexa-2,4-dienecarboxylate + NAD+ (R05665, EC 1.14.12.-). Catalysed by benzoate/toluate 1,2-dioxygenase subunit alpha: CJU94_35230, CJU94_37910; benzoate/toluate 1,2-dioxygenase subunit beta: benB; benzoate/toluate 1,2-dioxygenase reductase component: CJU94_35240.
Step 8: 1,6-Dihydroxy-5-methylcyclohexa-2,4-dienecarboxylate <=> 2,3-Dihydroxytoluene. 1,6-Dihydroxy-5-methylcyclohexa-2,4-dienecarboxylate + NAD+ <=> 2,3-Dihydroxytoluene + CO2 + NADH + H+ (R05309, EC 1.3.1.-). Catalysed by dihydroxycyclohexadiene carboxylate dehydrogenase: benD.

Trans-cinnamate degradation, trans-cinnamate => acetyl-CoA (module M00545, complete in this genome):
Step 1: trans-Cinnamate <=> cis-3-(3-Carboxyethenyl)-3,5-cyclohexadiene-1,2-diol. trans-Cinnamate + Oxygen + NADH + H+ <=> cis-3-(3-Carboxyethenyl)-3,5-cyclohexadiene-1,2-diol + NAD+ (R06783, EC 1.14.12.19). Catalysed by 3-phenylpropionate/trans-cinnamate dioxygenase ferredoxin reductase component: CJU94_28335, CJU94_37805; 3-phenylpropionate/trans-cinnamate dioxygenase ferredoxin component: CJU94_28395.
Step 2: cis-3-(3-Carboxyethenyl)-3,5-cyclohexadiene-1,2-diol <=> trans-2,3-Dihydroxycinnamate. Reaction R06785. No gene is listed for this step.
Step 3: From the substrate of step 1: trans-Cinnamate => trans-3-Hydroxycinnamate. Reaction R06781. No gene is listed for this step.
Step 4: trans-3-Hydroxycinnamate <=> trans-2,3-Dihydroxycinnamate. trans-3-Hydroxycinnamate + Oxygen + NADH + H+ <=> trans-2,3-Dihydroxycinnamate + H2O + NAD+ (R06787, EC 1.14.13.127). Catalysed by 3-(3-hydroxy-phenyl)propionate hydroxylase: CJU94_23045, CJU94_24445, CJU94_27350, CJU94_31710.
Step 5: trans-2,3-Dihydroxycinnamate <=> 2-Hydroxy-6-ketononatrienedioate. trans-2,3-Dihydroxycinnamate + Oxygen <=> 2-Hydroxy-6-ketononatrienedioate (R06788, EC 1.13.11.16). Catalysed by 2,3-dihydroxyphenylpropionate 1,2-dioxygenase: mhpB (CJU94_31715).
Step 6: 2-Hydroxy-6-ketononatrienedioate <=> 2-Hydroxy-2,4-pentadienoate. 2-Hydroxy-6-ketononatrienedioate + H2O <=> 2-Hydroxy-2,4-pentadienoate + Fumarate (R06789, EC 3.7.1.14). Catalysed by 2-hydroxy-6-oxonona-2,4-dienedioate hydrolase: CJU94_31740.
Step 7: 2-Hydroxy-2,4-pentadienoate <=> 4-Hydroxy-2-oxopentanoate. Reaction R02601 (CJU94_14050, CJU94_28770, CJU94_31720, dmpE), as in step 5 of module M00569.
Step 8: 4-Hydroxy-2-oxopentanoate <=> Acetaldehyde. Reaction R00750 (dmpG), as in step 6 of module M00569.
Step 9: Acetaldehyde <=> Acetyl-CoA. Reaction R00228 (CJU94_31725, CJU94_37875, CJU94_38120), as in step 7 of module M00569.

Methylcitrate cycle (module M00982, complete in this genome):
Step 1: Oxaloacetate + Propanoyl-CoA <=> 2-Methylcitrate. 2-Methylcitrate + CoA <=> Propanoyl-CoA + Oxaloacetate + H2O (R00931, EC 2.3.3.5). Catalysed by 2-methylcitrate synthase: CJU94_29160, CJU94_32080.
Step 2: 2-Methylcitrate <=> 2-Methyl-trans-aconitate. 2-Methylcitrate <=> 2-Methyl-trans-aconitate + H2O (R11263, EC 4.2.1.117). Catalysed by 2-methylcitrate dehydratase (2-methyl-trans-aconitate forming): acnD (CJU94_32085).
Step 3: 2-Methyl-trans-aconitate <=> (Z)-But-2-ene-1,2,3-tricarboxylate (R11264, EC 5.3.3.-). Catalysed by 2-methylaconitate isomerase: prpF (CJU94_32090).
  Alternative to steps 2-3: 2-Methylcitrate <=> (Z)-But-2-ene-1,2,3-tricarboxylate. 2-Methylcitrate <=> (Z)-But-2-ene-1,2,3-tricarboxylate + H2O (R04424, EC 4.2.1.79). Catalysed by 2-methylcitrate dehydratase: CJU94_29150.
Step 4: (Z)-But-2-ene-1,2,3-tricarboxylate <=> (2S,3R)-3-Hydroxybutane-1,2,3-tricarboxylate. (2S,3R)-3-Hydroxybutane-1,2,3-tricarboxylate <=> (Z)-But-2-ene-1,2,3-tricarboxylate + H2O (R04425, EC 4.2.1.99). Catalysed by aconitate hydratase 2 / 2-methylisocitrate dehydratase: acnB (CJU94_35515); aconitate hydratase A / 2-methylisocitrate dehydratase: acnA (CJU94_29145).
Step 5: (2S,3R)-3-Hydroxybutane-1,2,3-tricarboxylate <=> Succinate. (2S,3R)-3-Hydroxybutane-1,2,3-tricarboxylate <=> Pyruvate + Succinate (R00409, EC 4.1.3.30). Catalysed by isocitrate/methylisocitrate lyase: CJU94_12720, CJU94_30490.
Step 6: Succinate <=> Fumarate. Quinone + Succinate <=> Hydroquinone + Fumarate (R02164, EC 1.3.5.1). Catalysed by succinate dehydrogenase flavoprotein subunit: CJU94_29190; succinate dehydrogenase iron-sulfur subunit: sdhB (CJU94_29195); succinate dehydrogenase cytochrome b subunit: sdhC (CJU94_29180); succinate dehydrogenase membrane anchor subunit: sdhD (CJU94_29185).
Step 7: Fumarate <=> (S)-Malate. (S)-Malate <=> Fumarate + H2O (R01082, EC 4.2.1.2). Catalysed by fumarate hydratase, class I: CJU94_18155; fumarate hydratase, class II: fumC (CJU94_10195).
Step 8: (S)-Malate <=> Oxaloacetate. (S)-Malate + NAD+ <=> Oxaloacetate + NADH + H+ (R00342, EC 1.1.1.37). Catalysed by malate dehydrogenase: CJU94_29170.

Naphthalene degradation, naphthalene => salicylate (module M00534, complete in this genome):
Step 1: Naphthalene <=> cis-1,2-Dihydronaphthalene-1,2-diol. Naphthalene + Oxygen + NADH + H+ <=> cis-1,2-Dihydronaphthalene-1,2-diol + NAD+ (R02968, EC 1.14.12.12). Catalysed by naphthalene 1,2-dioxygenase ferredoxin component: CJU94_37840, CJU94_38665; naphthalene 1,2-dioxygenase subunit alpha: CJU94_38660; naphthalene 1,2-dioxygenase subunit beta: CJU94_38655; naphthalene 1,2-dioxygenase ferredoxin reductase component: CJU94_38680.
Step 2: cis-1,2-Dihydronaphthalene-1,2-diol <=> Naphthalene-1,2-diol. cis-1,2-Dihydronaphthalene-1,2-diol + NAD+ <=> Naphthalene-1,2-diol + NADH + H+ (R04115, EC 1.3.1.29). Catalysed by cis-1,2-dihydro-1,2-dihydroxynaphthalene/dibenzothiophene dihydrodiol dehydrogenase: CJU94_38650.
Step 3: Naphthalene-1,2-diol <=> 2-Hydroxychromene-2-carboxylate. Naphthalene-1,2-diol + Oxygen <=> 2-Hydroxychromene-2-carboxylate (R04117, EC 1.13.11.56). Catalysed by 1,2-dihydroxynaphthalene dioxygenase: CJU94_38640.
Step 4: 2-Hydroxychromene-2-carboxylate <=> trans-o-Hydroxybenzylidenepyruvate. trans-o-Hydroxybenzylidenepyruvate <=> 2-Hydroxychromene-2-carboxylate (R05137, EC 5.99.1.4). Catalysed by 2-hydroxychromene-2-carboxylate isomerase: CJU94_38630.
Step 5: trans-o-Hydroxybenzylidenepyruvate <=> Salicylaldehyde. Salicylaldehyde + Pyruvate <=> trans-o-Hydroxybenzylidenepyruvate + H2O (R05136, EC 4.1.2.45). Catalysed by trans-o-hydroxybenzylidenepyruvate hydratase-aldolase: CJU94_38635.
Step 6: Salicylaldehyde <=> Salicylate. Salicylaldehyde + NAD+ + H2O <=> Salicylate + NADH + H+ (R02941, EC 1.2.1.65). Catalysed by salicylaldehyde dehydrogenase: CJU94_38645.

Homoprotocatechuate degradation, homoprotocatechuate => 2-oxohept-3-enedioate (module M00533, complete in this genome):
Step 1: 3,4-Dihydroxyphenylacetate <=> 2-Hydroxy-5-carboxymethylmuconate semialdehyde. 3,4-Dihydroxyphenylacetate + Oxygen <=> 2-Hydroxy-5-carboxymethylmuconate semialdehyde (R03303, EC 1.13.11.15). Catalysed by 3,4-dihydroxyphenylacetate 2,3-dioxygenase: hpaD (CJU94_20025).
Step 2: 2-Hydroxy-5-carboxymethylmuconate semialdehyde <=> 5-Carboxymethyl-2-hydroxymuconate. 2-Hydroxy-5-carboxymethylmuconate semialdehyde + NAD+ + H2O <=> 5-Carboxymethyl-2-hydroxymuconate + NADH + H+ (R04418, EC 1.2.1.60). Catalysed by 5-carboxymethyl-2-hydroxymuconic-semialdehyde dehydrogenase: hpaE (CJU94_20030).
Step 3: 5-Carboxymethyl-2-hydroxymuconate <=> 5-Carboxy-2-oxohept-3-enedioate (R04379, EC 5.3.3.10). Catalysed by 5-carboxymethyl-2-hydroxymuconate isomerase: CJU94_20020.
Step 4: 5-Carboxy-2-oxohept-3-enedioate <=> 2-Hydroxyhepta-2,4-dienedioate. 5-Carboxy-2-oxohept-3-enedioate <=> 2-Hydroxyhepta-2,4-dienedioate + CO2 (R04380, EC 4.1.1.68). Catalysed by 5-oxopent-3-ene-1,2,5-tricarboxylate decarboxylase / 2-hydroxyhepta-2,4-diene-1,7-dioate isomerase: CJU94_20035, CJU94_20040.
Step 5: 2-Hydroxyhepta-2,4-dienedioate <=> 2-Oxohept-3-enedioate. 2-Oxohept-3-enedioate <=> 2-Hydroxyhepta-2,4-dienedioate (R04134, EC 5.3.3.-). Catalysed by 5-oxopent-3-ene-1,2,5-tricarboxylate decarboxylase / 2-hydroxyhepta-2,4-diene-1,7-dioate isomerase: CJU94_20035, CJU94_20040.

Benzoate degradation, cyclohexanecarboxylic acid =>pimeloyl-CoA (module M00540, complete in this genome):
Step 1: Cyclohexane-1-carboxylate <=> Cyclohexane-1-carbonyl-CoA. Cyclohexane-1-carboxylate + CoA + ATP <=> Cyclohexane-1-carbonyl-CoA + AMP + Diphosphate (R05620, EC 6.2.1.-). Catalysed by cyclohexanecarboxylate-CoA ligase: aliA (CJU94_39040).
Step 2: Cyclohexane-1-carbonyl-CoA <=> Cyclohex-1-ene-1-carbonyl-CoA. Cyclohexane-1-carbonyl-CoA + Acceptor <=> Cyclohex-1-ene-1-carbonyl-CoA + Reduced acceptor (R05619, EC 1.3.-.-). Catalysed by cyclohexanecarboxyl-CoA dehydrogenase: aliB (CJU94_39045).
Step 3: Cyclohex-1-ene-1-carbonyl-CoA <=> 2-Hydroxycyclohexane-1-carbonyl-CoA. Cyclohex-1-ene-1-carbonyl-CoA + H2O <=> 2-Hydroxycyclohexane-1-carbonyl-CoA (R05600, EC 4.2.1.-). Catalysed by cyclohex-1-ene-1-carboxyl-CoA hydratase: CJU94_39035.
Step 4: 2-Hydroxycyclohexane-1-carbonyl-CoA <=> 2-Oxocyclohexane-1-carbonyl-CoA. 2-Hydroxycyclohexane-1-carbonyl-CoA + NAD+ <=> 2-Oxocyclohexane-1-carbonyl-CoA + NADH + H+ (R05582, EC 1.1.1.-). Catalysed by 2-hydroxycyclohexanecarboxyl-CoA dehydrogenase: badH (CJU94_39060).
Step 5: 2-Oxocyclohexane-1-carbonyl-CoA <=> Pimeloyl-CoA. 2-Oxocyclohexane-1-carbonyl-CoA + H2O <=> Pimeloyl-CoA (R05592, EC 3.1.2.-). Catalysed by 2-ketocyclohexanecarboxyl-CoA hydrolase: badI (CJU94_39055).

Entner-Doudoroff pathway, glucose-6P => glyceraldehyde-3P + pyruvate (module M00008, complete in this genome):
Step 1: beta-D-Glucose 6-phosphate <=> D-Glucono-1,5-lactone 6-phosphate. Reaction R02736 (zwf, CJU94_28200), as in step 1 of module M00004.
Step 2: D-Glucono-1,5-lactone 6-phosphate <=> 6-Phospho-D-gluconate. Reaction R02035 (pgl, CJU94_19125), as in step 2 of module M00004.
Step 3: 6-Phospho-D-gluconate <=> 2-Dehydro-3-deoxy-6-phospho-D-gluconate. 6-Phospho-D-gluconate <=> 2-Dehydro-3-deoxy-6-phospho-D-gluconate + H2O (R02036, EC 4.2.1.12). Catalysed by phosphogluconate dehydratase: CJU94_08105.
Step 4: 2-Dehydro-3-deoxy-6-phospho-D-gluconate <=> D-Glyceraldehyde 3-phosphate + Pyruvate (R05605, EC 4.1.2.14). Catalysed by 2-dehydro-3-deoxyphosphogluconate aldolase / (4S)-4-hydroxy-2-oxoglutarate aldolase: CJU94_08110.

Assimilatory sulfate reduction, sulfate => H2S (module M00176, complete in this genome):
Step 1: Sulfate <=> Adenylyl sulfate. ATP + Sulfate <=> Diphosphate + Adenylyl sulfate (R00529, EC 2.7.7.4). Catalysed by sulfate adenylyltransferase subunit 1: CJU94_01395; sulfate adenylyltransferase subunit 2: CJU94_01400.
Step 2: Adenylyl sulfate <=> 3'-Phosphoadenylyl sulfate. ATP + Adenylyl sulfate <=> ADP + 3'-Phosphoadenylyl sulfate (R00509, EC 2.7.1.25). Catalysed by adenylylsulfate kinase: cysC (CJU94_01925), cysC (CJU94_16380).
Step 3: 3'-Phosphoadenylyl sulfate <=> Sulfite. Thioredoxin + 3'-Phosphoadenylyl sulfate <=> Thioredoxin disulfide + Sulfite + Adenosine 3',5'-bisphosphate (R02021, EC 1.8.4.8). Catalysed by phosphoadenosine phosphosulfate reductase: CJU94_01405.
Step 4: Sulfite <=> Hydrogen sulfide. Hydrogen sulfide + 3 NADP+ + 3 H2O <=> Sulfite + 3 NADPH + 3 H+ (R00858, EC 1.8.1.2). Catalysed by sulfite reductase (NADPH) flavoprotein alpha-component: CJU94_15065, CJU94_33335; sulfite reductase (NADPH) hemoprotein beta-component: CJU94_01415, CJU94_35200.

Catechol ortho-cleavage, catechol => 3-oxoadipate (module M00568, complete in this genome):
Step 1: Catechol <=> cis,cis-Muconate. Catechol + Oxygen <=> cis,cis-Muconate (R00817, EC 1.13.11.1). Catalysed by catechol 1,2-dioxygenase: catA (CJU94_14575), catA (CJU94_35225).
Step 2: cis,cis-Muconate <=> (S)-5-Oxo-2,5-dihydrofuran-2-acetate (R06989, EC 5.5.1.1). Catalysed by muconate cycloisomerase: CJU94_14570, CJU94_35215.
Step 3: (S)-5-Oxo-2,5-dihydrofuran-2-acetate <=> 2-Oxo-2,3-dihydrofuran-5-acetate (R06990, EC 5.3.3.4). Catalysed by muconolactone D-isomerase: catC (CJU94_14580), catC (CJU94_35210).
Step 4: 2-Oxo-2,3-dihydrofuran-5-acetate <=> 3-Oxoadipate. 2-Oxo-2,3-dihydrofuran-5-acetate + H2O <=> 3-Oxoadipate (R02991, EC 3.1.1.24). Catalysed by 3-oxoadipate enol-lactonase: CJU94_04165, pcaD (CJU94_26200).

Benzene degradation, benzene => catechol (module M00548, complete in this genome):
Step 1: Benzene <=> Phenol. Benzene + Oxygen + NADH + H+ <=> Phenol + NAD+ + H2O (R10042, EC 1.14.13.244). Catalysed by phenol/toluene 2-monooxygenase (NADH) P3/A3: CJU94_38080; phenol/toluene 2-monooxygenase (NADH) P1/A1: CJU94_38070; phenol/toluene 2-monooxygenase (NADH) P2/A2: CJU94_38075; phenol/toluene 2-monooxygenase (NADH) P4/A4: CJU94_38085; phenol/toluene 2-monooxygenase (NADH) P5/A5: CJU94_38090; phenol/toluene 2-monooxygenase (NADH) P0/A0: CJU94_38065.
Step 2: Phenol <=> Catechol. Phenol + Oxygen + NADH + H+ <=> Catechol + NAD+ + H2O (R10043, EC 1.14.13.244). Catalysed by phenol/toluene 2-monooxygenase (NADH) P3/A3: CJU94_38080; phenol/toluene 2-monooxygenase (NADH) P1/A1: CJU94_38070; phenol/toluene 2-monooxygenase (NADH) P2/A2: CJU94_38075; phenol/toluene 2-monooxygenase (NADH) P4/A4: CJU94_38085; phenol/toluene 2-monooxygenase (NADH) P5/A5: CJU94_38090; phenol/toluene 2-monooxygenase (NADH) P0/A0: CJU94_38065.

Phosphate acetyltransferase-acetate kinase pathway, acetyl-CoA => acetate (module M00579, complete in this genome):
Step 1: Acetyl-CoA <=> Acetyl phosphate. Acetyl-CoA + Orthophosphate <=> CoA + Acetyl phosphate (R00230, EC 2.3.1.8). Catalysed by phosphate acetyltransferase: CJU94_15705, pta (CJU94_25855), CJU94_27585.
Step 2: Acetyl phosphate <=> Acetate. ATP + Acetate <=> ADP + Acetyl phosphate (R00315, EC 2.7.2.1). Catalysed by acetate kinase: CJU94_15700, CJU94_22460, CJU94_27590.

Salicylate degradation, salicylate => gentisate (module M00638, complete in this genome):
Step 1: Salicylate <=> 2,5-Dihydroxybenzoate. Salicylate + NADH + Oxygen + H+ <=> 2,5-Dihydroxybenzoate + NAD+ + H2O (R07709, EC 1.14.13.172). Catalysed by naphthalene 1,2-dioxygenase ferredoxin component: CJU94_37840, CJU94_38665; naphthalene 1,2-dioxygenase ferredoxin reductase component: CJU94_38680; salicylate 5-hydroxylase large subunit: CJU94_38675; salicylate 5-hydroxylase small subunit: CJU94_38670. Alternatively: Salicylate + NADPH + Oxygen + H+ <=> 2,5-Dihydroxybenzoate + NADP+ + H2O (R07710, EC 1.14.13.172). Catalysed by naphthalene 1,2-dioxygenase ferredoxin component: CJU94_37840, CJU94_38665; naphthalene 1,2-dioxygenase ferredoxin reductase component: CJU94_38680; salicylate 5-hydroxylase large subunit: CJU94_38675; salicylate 5-hydroxylase small subunit: CJU94_38670.

Reductive citrate cycle (Arnon-Buchanan cycle) (module M00173, partly present):
Step 1: Acetyl-CoA <=> Pyruvate. Reaction R01196 or R10866. No gene is listed for this step.
Step 2: Pyruvate <=> Phosphoenolpyruvate. ATP + Pyruvate + H2O <=> AMP + Phosphoenolpyruvate + Orthophosphate (R00199, EC 2.7.9.2). Catalysed by pyruvate, water dikinase: CJU94_12950, CJU94_13510.
Step 3: Phosphoenolpyruvate <=> Oxaloacetate. Orthophosphate + Oxaloacetate <=> H2O + Phosphoenolpyruvate + CO2 (R00345, EC 4.1.1.31). Catalysed by phosphoenolpyruvate carboxylase: CJU94_00855.
Step 4: Oxaloacetate <=> (S)-Malate. Reaction R00342 (CJU94_29170), as in step 8 of module M00982.
Step 5: (S)-Malate <=> Fumarate. Reaction R01082 (CJU94_18155, fumC), as in step 7 of module M00982.
Step 6: Fumarate <=> Succinate. Reaction R02164 (CJU94_29190, sdhB, sdhC, sdhD), as in step 6 of module M00982.
Step 7: Succinate <=> Succinyl-CoA. ATP + Succinate + CoA <=> ADP + Orthophosphate + Succinyl-CoA (R00405, EC 6.2.1.5). Catalysed by succinyl-CoA synthetase alpha subunit: CJU94_08510; succinyl-CoA synthetase beta subunit: CJU94_08505.
Step 8: Succinyl-CoA <=> 2-Oxoglutarate. Reaction R01197. No gene is listed for this step.
Step 9: 2-Oxoglutarate <=> Isocitrate. Isocitrate + NADP+ <=> 2-Oxoglutarate + CO2 + NADPH + H+ (R00267, EC 1.1.1.42). Catalysed by isocitrate dehydrogenase: CJU94_09130, CJU94_26875.
Step 10: Isocitrate <=> cis-Aconitate. Isocitrate <=> cis-Aconitate + H2O (R01900, EC 4.2.1.3). Catalysed by aconitate hydratase 2 / 2-methylisocitrate dehydratase: acnB; aconitate hydratase A / 2-methylisocitrate dehydratase: acnA.
Step 11: cis-Aconitate <=> Citrate. Citrate <=> cis-Aconitate + H2O (R01325, EC 4.2.1.3). Catalysed by aconitate hydratase 2 / 2-methylisocitrate dehydratase: acnB; aconitate hydratase A / 2-methylisocitrate dehydratase: acnA.
Step 12: Citrate <=> (3S)-Citryl-CoA. Reaction R01322. No gene is listed for this step.
Step 13: (3S)-Citryl-CoA <=> Oxaloacetate + Acetyl-CoA. Reaction R00354. No gene is listed for this step.

Formaldehyde assimilation, serine pathway (module M00346, partly present):
Step 1: Glycine <=> L-Serine. 5,10-Methylenetetrahydrofolate + Glycine + H2O <=> Tetrahydrofolate + L-Serine (R00945, EC 2.1.2.1). Catalysed by glycine hydroxymethyltransferase: glyA (CJU94_02415), glyA (CJU94_21595).
